# De Novo Triacylglycerol Biosynthesis TG(a-21:0/i-18:0/i-21:0) (SMP0110649, PW111692)

Organism: Bos taurus
Category: Metabolic

## Summary
A triglyceride (TG, triacylglycerol, TAG, or triacylglyceride) is an ester derived from glycerol and three fatty acids. Triglycerides are the main constituents of body fat in humans and other animals, as well as vegetable fat. They are also present in the blood to enable the bidirectional transference of adipose fat and blood glucose from the liver, and are a major component of human skin oils (Wikipedia). De novo biosynthesis of triglycerides is also known as the phosphatidic acid pathway, and it is mainly associated with the liver and adipose tissue. All membrane-localized enzymes are coloured dark green in the image. First, dihydroxyacetone phosphate (or glycerone phosphate) from glycolysis is used by the cytosolic enzyme glycerol-3-phosphate dehydrogenase [NAD(+)] to synthesize sn-glycerol 3-phosphate. Second, the mitochondrial outer membrane enzyme glycerol-3-phosphate acyltransferase esterifies an acyl-group to the sn-1 position of sn-glycerol 3-phosphate to form 1-acyl-sn-glycerol 3-phosphate (lysophosphatidic acid or LPA). The next three steps are localized to the endoplasmic reticulum membrane. The enzyme 1-acyl-sn-glycerol-3-phosphate acyltransferase converts LPA into phosphatidic acid (1,2-diacyl-sn-glycerol 3-phosphate) by esterifying an acyl-group to the sn-2 position of the glycerol backbone. Next, magnesium-dependent phosphatidate phosphatase catalyzes the conversion of phosphatidic acid into diacylglycerol. Last, the enzyme diacylglycerol O-acyltransferase synthesizes triacylglycerol from diacylglycerol and a fatty acyl-CoA.

## Proteins
Glycerol-3-phosphate dehydrogenase [NAD(+)], cytoplasmic (GPD1, Q5EA88); Dihydroxyacetone phosphate acyltransferase (GNPAT, A4IF87); Lipin 1 (LPIN1, E1BPE8); Diacylglycerol O-acyltransferase 1 (DGAT1, Q8MK44); 1-acyl-sn-glycerol-3-phosphate acyltransferase alpha (AGPAT1, Q95JH2)

## Metabolites
Anteisoheneicosanoyl-CoA; Coenzyme A; DG(a-21:0/i-18:0/0:0); Dihydroxyacetone phosphate; Glycerol 3-phosphate; Hydrogen Ion; Isoheneicosanoyl-CoA; Isooctadecanoyl-CoA; LPA(a-21:0/0:0); NAD; NADH; PA(a-21:0/i-18:0); Phosphate; TG(a-21:0/i-18:0/i-21:0); Water

## Steps
1. NADH + Dihydroxyacetone phosphate + Hydrogen Ion => NAD + Glycerol 3-phosphate; enzyme: Glycerol-3-phosphate dehydrogenase [NAD(+)], cytoplasmic (GPD1)
2. Anteisoheneicosanoyl-CoA + Glycerol 3-phosphate => Coenzyme A + LPA(a-21:0/0:0); enzyme: Dihydroxyacetone phosphate acyltransferase (GNPAT)
3. Transport: LPA(a-21:0/0:0) [Mitochondrial Outer Membrane] => LPA(a-21:0/0:0) [Endoplasmic Reticulum Membrane]
4. Isooctadecanoyl-CoA + LPA(a-21:0/0:0) => Coenzyme A + PA(a-21:0/i-18:0); enzyme: 1-acyl-sn-glycerol-3-phosphate acyltransferase alpha (AGPAT1)
5. PA(a-21:0/i-18:0) + Water => DG(a-21:0/i-18:0/0:0) + Phosphate; enzyme: Lipin 1 (LPIN1)
6. DG(a-21:0/i-18:0/0:0) + Isoheneicosanoyl-CoA => Coenzyme A + TG(a-21:0/i-18:0/i-21:0); enzyme: Diacylglycerol O-acyltransferase 1 (DGAT1)

## Linked pathways
Glycolysis via Dihydroxyacetone phosphate